Shewanella_baltica_S30_bc25_testmultiplegenomes (TheMEMOLab/SalmonMicrobialGenomeAtlas_SMGA): Others
Organism: Shewanella baltica
4 reactions and 3 genes.

1. oxamate transcarbamoylase, EC 2.1.3.5
   Oxalureate + phosphate -> Carbamoyl phosphate + Oxamate  (cytosol)
   Genes: Shewanella_baltica_S30_bc25__testmultiplegenomes.RAST.CDS.1308

2. NADPH protein-disulfide oxidoreductase
   NADP+ + Protein dithiol <-> H+ + NADPH + Protein disulfide  (cytosol)
   Genes: Shewanella_baltica_S30_bc25__testmultiplegenomes.RAST.CDS.3976

3. RE3351C
   5-Hydroxyisourate + H2O <-> (R)-Allantoin + CO2  (cytosol)

4. Peptide-methionine thioredoxin-disulfide S-oxidoreductase
   H2O + Peptide-L-methionine + Oxidized thioredoxin <-> Peptide-L-methionine (R)-S-oxide + Reduced thioredoxin  (cytosol)
   Genes: Shewanella_baltica_S30_bc25__testmultiplegenomes.RAST.CDS.2581

Genes: Shewanella_baltica_S30_bc25__testmultiplegenomes.RAST.CDS.1308, Shewanella_baltica_S30_bc25__testmultiplegenomes.RAST.CDS.3976, Shewanella_baltica_S30_bc25__testmultiplegenomes.RAST.CDS.2581